Ec_iAF1260 (abdoudesouki/ccFBApy): Lipopolysaccharide Biosynthesis / Recycling
Organism: Escherichia coli str. K-12 substr. MG1655
68 reactions and 47 genes.
The model file names no subsystems; reactions are grouped by the subsystem or pathway that their identifiers have in BiGG, VMH, KEGG or MetaCyc, so a group may be only a fragment of its pathway.

reaction | equation | compartment | EC | gene rule | PMID
ADP D glycero D manno heptose epimerase | ADP D glycero D manno heptose => ADP L glycero D manno heptose | cytosol | 5.1.3.20 | rfaD [b3619] | -
enterobacterial common antigen transferase flippase cytoplasm to periplasm | Undecaprenyl diphospho N acetylglucosamine N acetylmannosaminuronate N acetamido 4 6 dideoxy D galactose [cytosol] => Undecaprenyl diphospho N acetylglucosamine N acetylmannosaminuronate N acetamido 4 6 dideoxy D galactose [periplasm] | several | - | wzxE [b3792] | -
enterobacterial common antigen polymerase periplasm | 2 Undecaprenyl diphospho N acetylglucosamine N acetylmannosaminuronate N acetamido 4 6 dideoxy D galactose => H + Undecaprenyl diphosphate + enterobacterial common antigen x2 undecaprenyl diphosphate | periplasm | - | wzyE [b3793] and wzzE [b3785] | -
enterobacterial common antigen polymerase periplasm | Undecaprenyl diphospho N acetylglucosamine N acetylmannosaminuronate N acetamido 4 6 dideoxy D galactose + enterobacterial common antigen x2 undecaprenyl diphosphate => H + Undecaprenyl diphosphate + enterobacterial common antigen x3 undecaprenyl diphosphate | periplasm | - | wzyE [b3793] and wzzE [b3785] | -
enterobacterial common antigen polymerase periplasm | Undecaprenyl diphospho N acetylglucosamine N acetylmannosaminuronate N acetamido 4 6 dideoxy D galactose + enterobacterial common antigen x3 undecaprenyl diphosphate => H + enterobacterial common antigen x4 undecaprenyl diphosphate + Undecaprenyl diphosphate | periplasm | - | wzyE [b3793] and wzzE [b3785] | -
enterobacterial common antigen x4 O antigen ligase periplasm | core oligosaccharide lipid A + enterobacterial common antigen x4 undecaprenyl diphosphate => H + enterobacterial common antigen x4 core oligosaccharide lipid A + Undecaprenyl diphosphate | periplasm | - | waaL [b3622] | -
enterobacterial common antigen x4 core oligosaccharide lipid A transport periplasm to extracellular | enterobacterial common antigen x4 core oligosaccharide lipid A [periplasm] => enterobacterial common antigen x4 core oligosaccharide lipid A [extracellular] | several | - | - | -
3 deoxy D manno octulosonic acid 8 phosphate synthase | H2O + D Arabinose 5 phosphate + Phosphoenolpyruvate => Phosphate + 3 Deoxy D manno octulosonate 8 phosphate | cytosol | 2.5.1.55 | kdsA [b1215] | -
3 deoxy manno octulosonate 8 phosphatase | H2O + 3 Deoxy D manno octulosonate 8 phosphate => Phosphate + 3 Deoxy D manno 2 octulosonate | cytosol | 3.1.3.45 | kdsC [b3198] | -
3 deoxy manno octulosonate cytidylyltransferase | CTP + 3 Deoxy D manno 2 octulosonate => Diphosphate + CMP 3 deoxy D manno octulosonate | cytosol | 2.7.7.38 | kdsB [b0918] | -
3 deoxy D manno octulosonic acid transferase | CMP 3 deoxy D manno octulosonate + 2 3 2 3 Tetrakis beta hydroxymyristoyl D glucosaminyl 1 6 beta D glucosamine 1 4 bisphosphate => H + CMP + KDO lipid IV A | cytosol | 2.4.99.12 | waaA [b3633] | -
3 deoxy D manno octulosonic acid transferase | CMP 3 deoxy D manno octulosonate + KDO lipid IV A => H + CMP + KDO 2 lipid IV A | cytosol | 2.4.99.13 | waaA [b3633] | -
Endotoxin Synthesis lauroyl transferase | Dodecanoyl ACP n C120ACP + KDO 2 lipid IV A => acyl carrier protein + KDO 2 lipid IV A with laurate | cytosol | 2.3.1.241 | lpxL [b1054] | -
UDP N acetylglucosamine acyltransferase | R 3 Hydroxytetradecanoyl acyl carrier protein + UDP N acetyl D glucosamine <=> acyl carrier protein + UDP 3 O 3 hydroxytetradecanoyl N acetylglucosamine | cytosol | 2.3.1.129 | acpP [b1094] and lpxA [b0181] | -
UDP 3 O acetylglucosamine deacetylase | H2O + UDP 3 O 3 hydroxytetradecanoyl N acetylglucosamine => Acetate + UDP 3 O 3 hydroxytetradecanoyl D glucosamine | cytosol | 3.5.1.108 | lpxC [b0096] | -
UDP 3 O 3 hydroxymyristoyl glucosamine acyltransferase | R 3 Hydroxytetradecanoyl acyl carrier protein + UDP 3 O 3 hydroxytetradecanoyl D glucosamine => H + acyl carrier protein + UDP 2 3 bis 3 hydroxytetradecanoyl glucosamine | cytosol | 2.3.1.191 | lpxD [b0179] | -
Lipid A disaccaride synthase | 2 3 Bis 3 hydroxytetradecanoyl beta D glucosaminyl 1 phosphate + UDP 2 3 bis 3 hydroxytetradecanoyl glucosamine => H + UDP + Lipid A Disaccharide | cytosol | 2.4.1.182 | lpxB [b0182] | -
Tetraacyldisaccharide 4 kinase | ATP + Lipid A Disaccharide => ADP + H + 2 3 2 3 Tetrakis beta hydroxymyristoyl D glucosaminyl 1 6 beta D glucosamine 1 4 bisphosphate | cytosol | 2.7.1.130 | lpxK [b0915] | -
UDP sugar hydrolase | H2O + UDP 2 3 bis 3 hydroxytetradecanoyl glucosamine => 2 H + UMP + 2 3 Bis 3 hydroxytetradecanoyl beta D glucosaminyl 1 phosphate | cytosol | 3.6.1.54 | lpxH [b0524] | -
Endotoxin Synthesis myristoyl transferase | Myristoyl ACP n C140ACP + KDO 2 lipid IV A with laurate => acyl carrier protein + KDO 2 lipid A | cytosol | 2.3.1.243 | lpxM [b1855] | -
heptosyltransferase I LPS core synthesis | ADP L glycero D manno heptose + KDO 2 lipid A => ADP + H + heptosyl kdo2 lipidA | cytosol | 2.4 | waaC [b3621] | -
heptosyltransferase II LPS core synthesis | ADP L glycero D manno heptose + heptosyl kdo2 lipidA => ADP + H + heptosyl heptosyl kdo2 lipidA | cytosol | 2 | waaF [b3620] | -
LPS heptose kinase I LPS core synthesis | ATP + heptosyl heptosyl kdo2 lipidA => ADP + H + phospho heptosyl heptosyl kdo2 lipidA | cytosol | - | waaP [b3630] | -
heptosyltransferase III LPS core synthesis | ADP L glycero D manno heptose + phospho heptosyl heptosyl kdo2 lipidA => ADP + H + heptosyl phospho heptosyl heptosyl kdo2 lipidA | cytosol | - | waaQ [b3632] | -
LPS heptose kinase II LPS core synthesis | ATP + heptosyl phospho heptosyl heptosyl kdo2 lipidA => ADP + H + phospho heptosyl phospho heptosyl heptosyl kdo2 lipidA | cytosol | - | waaY [b3625] | -
3 deoxy D manno octulosonic acid transferase III LPS core biosynthesis | phospho heptosyl phospho heptosyl heptosyl kdo2 lipidA + CMP 3 deoxy D manno octulosonate => H + CMP + kdo phospho heptosyl phospho heptosyl heptosyl kdo2 lipidA | cytosol | - | waaZ [b3624] | -
rhamnosyltransferase I LPS core biosynthesis | kdo phospho heptosyl phospho heptosyl heptosyl kdo2 lipidA + dTDP L rhamnose => H + dTDP + inner core oligosaccharide lipid A E coli | cytosol | - | waaS [b3629] | -
glucosyltransferase I LPS core synthesis | UDPglucose + inner core oligosaccharide lipid A E coli => H + UDP + glucosyl inner core oligosaccharide lipid A | cytosol | - | waaG [b3631] | -
galactosyltransferase I LPS core synthesis | glucosyl inner core oligosaccharide lipid A + UDPglucose => H + UDP + galactosyl glucosyl inner core oligosaccharide lipid A | cytosol | - | waaB [b3628] | -
glucosyltransferase II LPS core synthesis | UDPglucose + galactosyl glucosyl inner core oligosaccharide lipid A => H + UDP + glucosyl galactosyl glucosyl inner core oligosaccharide lipid A | cytosol | - | waaO [b3627] | -
glucosyltransferase III LPS core synthesis | UDPglucose + glucosyl galactosyl glucosyl inner core oligosaccharide lipid A => H + UDP + glucosyl glucosyl galactosyl glucosyl inner core oligosaccharide lipid A | cytosol | - | waaJ [b3626] | -
heptosyltransferase IV LPS core synthesis | ADP L glycero D manno heptose + glucosyl glucosyl galactosyl glucosyl inner core oligosaccharide lipid A => ADP + H + core oligosaccharide lipid A | cytosol | 2.4.1.56 | waaU [b3623] | -
core oligosaccharide lipid A transport via ABC system periplasm | ATP [cytosol] + H2O [cytosol] + core oligosaccharide lipid A [cytosol] => ADP [cytosol] + H [cytosol] + Phosphate [cytosol] + core oligosaccharide lipid A [periplasm] | several | - | msbA [b0914] | -
core oligosaccharide lipid A transport via vector periplasm to extracellular | core oligosaccharide lipid A [periplasm] => core oligosaccharide lipid A [extracellular] | several | - | - | -
core oligosaccharide lipid Ahexadecanoate transferase n C160 extracellular membrane | H + core oligosaccharide lipid A + Hexadecanoate n C160 => H2O + hepta acylated core oligosaccharide lipid A E coli | extracellular | - | pagP [b0622] | -
4 amino 4 deoxy L arabinotransferase LPS lipid A modification periplasmic face of membrane | core oligosaccharide lipid A + undecaprenyl phosphate 4 amino 4 deoxy L arabinose => 4 Amino 4 deoxy L arabinose modified core oligosaccharide lipid A + Undecaprenyl phosphate | periplasm | - | arnT [b2257] | -
arabinose modified core oligosaccharide lipid A transport via vector periplasm to extracellular | 4 Amino 4 deoxy L arabinose modified core oligosaccharide lipid A [periplasm] => 4 Amino 4 deoxy L arabinose modified core oligosaccharide lipid A [extracellular] | several | - | - | -
undecaprenyl phosphate transport cytoplasm to periplasm | Undecaprenyl phosphate [periplasm] => Undecaprenyl phosphate [cytosol] | several | - | - | -
undecaprenyl phosphate L Ara4FN transferase | Undecaprenyl phosphate + uridine 5 diphospho beta 4 deoxy 4 formamido L arabinose => UDP + undecaprenyl phosphate 4 amino 4 formyl L arabinose | cytosol | - | arnC [b2254] | -
undecaprenyl phosphate L Ara4FN formylase | H2O + undecaprenyl phosphate 4 amino 4 formyl L arabinose => Formate + undecaprenyl phosphate 4 amino 4 deoxy L arabinose | cytosol | - | - | -
transport cytoplasm to periplasm | undecaprenyl phosphate 4 amino 4 deoxy L arabinose [cytosol] => undecaprenyl phosphate 4 amino 4 deoxy L arabinose [periplasm] | several | - | - | -
O16 anitgen x4 ligase periplasm | core oligosaccharide lipid A + O16 antigen x4 undecaprenyl diphosphate => H + Undecaprenyl diphosphate + O16 antigen x4 core oligosaccharide lipid A | periplasm | - | waaL [b3622] | -
O16 antigen x4 core oligosaccharide lipid A transport periplasm to extracellular | O16 antigen x4 core oligosaccharide lipid A [periplasm] => O16 antigen x4 core oligosaccharide lipid A [extracellular] | several | - | - | -
lipid A transport via ABC system periplasm | ATP [cytosol] + H2O [cytosol] + KDO 2 lipid A [cytosol] => ADP [cytosol] + H [cytosol] + Phosphate [cytosol] + KDO 2 lipid A [periplasm] | several | - | msbA [b0914] | -
lipid A transport via vector periplasm to extracellular | KDO 2 lipid A [periplasm] => KDO 2 lipid A [extracellular] | several | - | - | -
Lipid Ahexadecanoate transferase n C160 extracellular membrane | H + Hexadecanoate n C160 + KDO 2 lipid A => H2O + hepta acylated KDO 2 lipid A | extracellular | - | pagP [b0622] | -
phosphoethanolamine transferase c C161 | phosphatidylethanolamine dihexadec 9enoyl n C161 + KDO 2 lipid A => 1 2 Diacyl sn glycerol dihexadec 9 enoyl n C161 + phosphoethanolamine KDO 2 lipid A | periplasm | - | eptB [b3546] | -
phosphoethanolamine lipid A transport via vector periplasm to extracellular | phosphoethanolamine KDO 2 lipid A [periplasm] => phosphoethanolamine KDO 2 lipid A [extracellular] | several | - | - | -
phosphoethanolamine transferase c C161 | KDO 2 lipid A + phosphatidylethanolamine dioctadec 11 enoyl n C181 => 1 2 Diacyl sn glycerol dioctadec 11 enoyl n C181 + phosphoethanolamine KDO 2 lipid A | periplasm | - | eptB [b3546] | -
Endotoxin Synthesis palmitoleoyl ACP | cis hexadec 9 enoyl acyl carrier protein n C161 + KDO 2 lipid IV A => acyl carrier protein + KDO 2 lipid IV A with palmitoleoyl | cytosol | - | lpxP [b2378] | -
Endotoxin Synthesis myristoyl transferase | Myristoyl ACP n C140ACP + KDO 2 lipid IV A with palmitoleoyl => acyl carrier protein + cold adapted KDO 2 lipid A | cytosol | - | lpxM [b1855] | -
lipid cold A transport via ABC system periplasm | ATP [cytosol] + H2O [cytosol] + cold adapted KDO 2 lipid A [cytosol] => ADP [cytosol] + H [cytosol] + Phosphate [cytosol] + cold adapted KDO 2 lipid A [periplasm] | several | - | msbA [b0914] | -
cold lipid A transport via vector periplasm to extracellular | cold adapted KDO 2 lipid A [periplasm] => cold adapted KDO 2 lipid A [extracellular] | several | - | - | -
rhamanosyl N acetylglucosamyl undecaprenyl diphosphate O acetyltransferase LPS O16 antigen biosynthesis | Acetyl CoA + rhamanosyl N acetylglucosamyl undecaprenyl diphosphate => Coenzyme A + O acetyl rhamanosyl N acetylglucosamyl undecaprenyl diphosphate | cytosol | - | wbbJ [b2033] | -
glucosyltransferase I LPS O16 antigen biosynthesis | UDPglucose + O acetyl rhamanosyl N acetylglucosamyl undecaprenyl diphosphate => H + UDP + glucosyl O acetyl rhamanosyl N acetylglucosamyl undecaprenyl diphosphate | cytosol | - | wbbK [b2032] | -
galactofuranosyltransferase LPS O16 antigen biosynthesis | glucosyl O acetyl rhamanosyl N acetylglucosamyl undecaprenyl diphosphate + UDP D galacto 1 4 furanose => H + UDP + galactofuranosyl glucosyl O acetyl rhamanosyl N acetylglucosamyl undecaprenyl diphosphate | cytosol | - | wbbI [b2034] | -
glucosyltransferase II LPS O16 antigen biosynthesis | UDPglucose + galactofuranosyl glucosyl O acetyl rhamanosyl N acetylglucosamyl undecaprenyl diphosphate => H + UDP + O16 antigen undecaprenyl diphosphate | cytosol | - | - | -
O16 antigen flippase cytoplasm to periplasm | O16 antigen undecaprenyl diphosphate [cytosol] => O16 antigen undecaprenyl diphosphate [periplasm] | several | - | rfbX [b2037] | -
O16 antigen polymerase periplasm | 2 O16 antigen undecaprenyl diphosphate => H + Undecaprenyl diphosphate + O16 antigen x2 undecaprenyl diphosphate | periplasm | - | wbbH [b2035] and wzzB [b2027] | -
O16 antigen polymerase periplasm | O16 antigen undecaprenyl diphosphate + O16 antigen x2 undecaprenyl diphosphate => H + Undecaprenyl diphosphate + O16 antigen x3 undecaprenyl diphosphate | periplasm | - | wbbH [b2035] and wzzB [b2027] | -
O16 antigen polymerase periplasm | O16 antigen undecaprenyl diphosphate + O16 antigen x3 undecaprenyl diphosphate => H + Undecaprenyl diphosphate + O16 antigen x4 undecaprenyl diphosphate | periplasm | - | wbbH [b2035] and wzzB [b2027] | -
sedoheptulose 7 phosphate isomerase | Sedoheptulose 7 phosphate => D Glycero D manno heptose 7 phosphate | cytosol | 5.3.1.28 | gmhA [b0222] | -
D glycero D manno heptose 7 phosphate kinase | ATP + D Glycero D manno heptose 7 phosphate => ADP + H + D Glycero D manno heptose 1 7 bisphosphate | cytosol | - | hldE [b3052] | -
D glycero D manno heptose 1 7 bisphosphate phosphatase | H2O + D Glycero D manno heptose 1 7 bisphosphate => Phosphate + D Glycero D manno heptose 1 phosphate | cytosol | - | gmhB [b0200] | -
D glycero D manno hepose 1 phosphate adenyltransferase | ATP + H + D Glycero D manno heptose 1 phosphate => Diphosphate + ADP D glycero D manno heptose | cytosol | 2.7.7.70 | hldE [b3052] | -
UDP glucuronate C 4 decarboxylase | Nicotinamide adenine dinucleotide + UDP D glucuronate => Nicotinamide adenine dinucleotide reduced + CO2 + UDP 4 keto pyranose | cytosol | 1.1.1.305 | arnA [b2255] | -
UDP 4 ketopentoseUDP 4 amino 4 deoxy L arabinose aminotransferase | L Glutamate + UDP 4 keto pyranose <=> 2 Oxoglutarate + uridine 5 diphospho beta 4 deoxy 4 amino L arabinose | cytosol | 2.6.1.87 | arnB [b2253] | -
UDP L Ara4N formyltransferase | 10 Formyltetrahydrofolate + uridine 5 diphospho beta 4 deoxy 4 amino L arabinose => H + 5 6 7 8 Tetrahydrofolate + uridine 5 diphospho beta 4 deoxy 4 formamido L arabinose | cytosol | 2.1.2.13 | arnA [b2255] | -

Genes: rfaD, msbA, waaL, wzyE, wzzE, wzxE, lpxL, lpxM, lpxP, waaB, waaG, waaO, waaJ, hldE, gmhB, waaP, waaY, waaC, waaF, waaQ, waaU, kdsB, kdsC, kdsA, arnT, pagP, lpxB, waaA, waaZ, wbbH, wzzB, wbbJ, rfbX, wbbI, wbbK, eptB, waaS, gmhA, lpxK, lpxD, acpP, lpxA, arnA, arnB, lpxC, arnC, lpxH